coenzyme A biosynthesis III (archaea) in an organism or community that the file does not name
Subsystem of Leptolyngbya_sp.O-77 (paromita98/RECONSTRUCTION-OF-GENOME-SCALE-METABOLIC-MODEL), a genome-scale metabolic model of an organism or community that the file does not name. It holds 4 reactions and 2 genes.

1. (R)-4'-Phosphopantothenate:L-cysteine ligase (rxn09177_c0), EC 6.3.2.5
   CTP + L-Cysteine + 4-phosphopantothenate => PPi + 2 H+ + CMP + (R)-4'-Phosphopantothenoyl-L-cysteine  (cytosol)
   Genes: NZ_AP017367_1_2358988_2357783

2. N-[(R)-4'-Phosphopantothenoyl]-L-cysteine carboxy-lyase (rxn02341_c0), EC 4.1.1.36
   H+ + (R)-4'-Phosphopantothenoyl-L-cysteine => CO2 + Phosphopantetheine  (cytosol)
   Genes: NZ_AP017367_1_2358988_2357783

3. ATP:pantetheine-4'-phosphate adenylyltransferase (rxn02175_c0), EC 2.7.7.3
   ATP + Phosphopantetheine <=> PPi + Dephospho-CoA  (cytosol)
   Genes: NZ_AP017367_1_3765486_3765953

4. (R)-4'-Phosphopantothenate:L-cysteine ligase (rxn12512_c0), EC 6.3.2.5
   ATP + L-Cysteine + 4-phosphopantothenate => PPi + 2 H+ + AMP + (R)-4'-Phosphopantothenoyl-L-cysteine  (cytosol)
   Genes: NZ_AP017367_1_2358988_2357783

Genes: NZ_AP017367_1_3765486_3765953, NZ_AP017367_1_2358988_2357783